Lysine degradation in Escherichia coli (strain ATCC 33849 / DSM 4235 / NCIB 12045 / K12 / DH1)
Subsystem of Path2Models BMID000000142406, a genome-scale metabolic model of Escherichia coli (strain ATCC 33849 / DSM 4235 / NCIB 12045 / K12 / DH1). It holds 11 reactions and 12 genes.
The model assigns no subsystems; reactions are grouped by the KEGG pathway of their KEGG reaction, so a group may be only a fragment of its pathway. Arrows are two-way because the pipeline did not curate directions.

- H(+) + NADH(2-) + acetoacetyl-CoA(4-) ⇌ (S)-3-hydroxybutanoyl-CoA(4-) + NAD(+) in the intracellular. (S)-3-Hydroxybutanoyl-CoA:NAD+ oxidoreductase (EC 1.1.1.157, 1.1.1.211, 1.1.1.35), encoded by EcDH1_1316 or EcDH1_4135 or EcDH1_2250.
- H2O + crotonoyl-CoA(4-) ⇌ (S)-3-hydroxybutanoyl-CoA(4-) in the intracellular. (S)-3-Hydroxybutanoyl-CoA hydro-lyase (EC 4.2.1.-, 4.2.1.116, 4.2.1.17, 4.2.1.55), encoded by EcDH1_1316 or EcDH1_2252 or EcDH1_4135.
- H(+) + NADH(2-) + crotonoyl-CoA(4-) ⇌ butanoyl-CoA + NAD(+) in the intracellular. Butanoyl-CoA:(acceptor) 2,3-oxidoreductase (EC 1.3.1.44, 1.3.8.1, 1.3.99.2), encoded by EcDH1_3386.
- H(+) + NADH(2-) + NH4(+) + (5S)-5-amino-3-oxohexanoic acid zwitterion ⇌ (3S,5S)-3,5-diammoniohexanoate + H2O + NAD(+) in the intracellular. L-erythro-3,5-diaminohexanoate:NAD+ oxidoreductase (deaminating) (EC 1.4.1.11, 1.4.1.-), no gene assigned.
- (3S)-3,6-diammoniohexanoate ⇌ (3S,5S)-3,5-diammoniohexanoate in the intracellular. (3S)-3,6-Diaminohexanoate 5,6-aminomutase (EC 5.4.3.3), no gene assigned.
- CoA + acetoacetyl-CoA(4-) ⇌ 2 acetyl-CoA(4-) in the intracellular. Acetyl-CoA:acetyl-CoA C-acetyltransferase (EC 2.3.1.16, 2.3.1.9), encoded by EcDH1_0846 or EcDH1_1434.
- 2 H(+) + 2-oxoadipate(2-) + Enzyme N6-(lipoyl)lysine ⇌ CO(2) + [Dihydrolipoyllysine-residue succinyltransferase] S-glutaryldihydrolipoyllysine in the intracellular. 2-Oxoadipate:lipoamde 2-oxidoreductase(decarboxylating and acceptor-succinylating) (EC 1.2.4.2), encoded by EcDH1_2910.
- dihydrolipoylprotein + glutaryl-CoA(5-) ⇌ CoA + [Dihydrolipoyllysine-residue succinyltransferase] S-glutaryldihydrolipoyllysine in the intracellular. Glutaryl-CoA:dihydrolipoamide S-succinyltransferase (EC 2.3.1.61), encoded by EcDH1_2909.
- H(+) + L-lysinium(1+) ⇌ CO(2) + cadaverine in the intracellular. L-lysine carboxy-lyase (cadaverine-forming) (EC 4.1.1.18), encoded by MetaCyc_GJMW_3495_MONOMER or MetaCyc_GJMW_3946_MONOMER.
- NH4(+) + crotonoyl-CoA(4-) ⇌ L-3-aminobutanoyl-CoA(3-) in the intracellular. L-3-Aminobutyryl-CoA ammonia-lyase (EC 4.3.1.14), no gene assigned.
- L-lysinium(1+) ⇌ (3S)-3,6-diammoniohexanoate in the intracellular. L-Lysine 2,3-aminomutase (EC 5.4.3.2), encoded by MetaCyc_GJMW_3931_MONOMER.